Lipid Metabolism in an organism or community that the file does not name
Subsystem of SRR9220335.asm1 (Gibbons-Lab/2021_microbiome_course_data), a genome-scale metabolic model of an organism or community that the file does not name. It holds 8 reactions and 7 genes.
The model file names no subsystems; reactions are grouped by the subsystem or pathway that their identifiers have in BiGG, VMH, KEGG or MetaCyc, so a group may be only a fragment of its pathway.

1. Alkaline phosphatase
   Dihydroxyacetone phosphate + H2O → Dihydroxyacetone + Phosphate  (cytosol)
   Genes: k141_327_17

2. Glycerate kinase
   ATP + (R)-Glycerate → 3-Phospho-D-glycerate + ADP + H+  (cytosol)
   Genes: k141_258_43 or k141_73_24

3. Glycerophosphodiester phosphodiesterase (Glycerophosphocholine)
   Sn-Glycero-3-phosphocholine + H2O → Choline + Glycerol 3-phosphate + H+  (extracellular space)
   Genes: k141_180_110 or k141_301_11

4. Glycerophosphodiester phosphodiesterase (Glycerophosphoethanolamine)
   Glycerophosphoglycerol + H2O → Glycerol 3-phosphate + Glycerol + H+  (extracellular space)
   Genes: k141_180_110 or k141_301_11

5. Glycerophosphodiester phosphodiesterase (Glycerophosphoserine)
   Glycerophosphoserine + H2O → Glycerol 3-phosphate + H+ + L-Serine  (extracellular space)
   Genes: k141_180_110 or k141_301_11

6. Glycerophosphodiester phosphodiesterase (Glycerophosphoglycerol)
   Glycerophosphoglycerol [extracellular space] + H2O [cytosol] → Glycerol 3-phosphate [cytosol] + Glycerol [cytosol] + H+ [cytosol]
   Genes: k141_180_110 or k141_301_11

7. Glycerol kinase (reversible)
   ATP + Glycerol → ADP + Glycerol 3-phosphate + H+  (cytosol)
   Genes: k141_122_58

8. NAD diphosphatase, peroxisomal
   H2O + NAD+ ⇌ AMP + NMN + 2 H+  (cytosol)
   Genes: k141_109_93